Tepidimicrobiaceae_MAG_08__testmultiplegenomes_RAST_fbamodel_SEED_model (TheMEMOLab/SalmonMicrobialGenomeAtlas_SMGA): Folate biosynthesis
Organism: an organism or community that the file does not name
3 reactions and 3 genes.
The model file names no subsystems; reactions are grouped by the subsystem or pathway that their identifiers have in BiGG, VMH, KEGG or MetaCyc, so a group may be only a fragment of its pathway.

1. 2 5 Diaminopyrimidine nucleoside triphosphate mutase, EC 3.5.4.16
   2,5-Diaminopyrimidine nucleoside triphosphate <-> 2,5-Diamino-6-(5'-triphosphoryl-3',4'-trihydroxy-2'-oxopentyl)- amino-4-oxopyrimidine  (cytosol_0)
   Genes: Tepidimicrobiaceae_MAG_08__testmultiplegenomes.RAST.CDS.1429

2. 2 Amino 4 hydroxy 6 erythro 1 2 3 trihydroxypropyl dihydropteridine triphosphate hydrolase, EC 3.5.4.16
   2,5-Diamino-6-(5'-triphosphoryl-3',4'-trihydroxy-2'-oxopentyl)- amino-4-oxopyrimidine -> H2O + 7,8-Dihydroneopterin 3'-triphosphate  (cytosol_0)
   Genes: Tepidimicrobiaceae_MAG_08__testmultiplegenomes.RAST.CDS.1055

3. 7,8-dihydropteroate:L-glutamate ligase (ADP-forming), EC 6.3.2.12, 6.3.2.17
   ATP + L-Glutamate + Dihydropteroate -> ADP + Phosphate + H+ + Dihydrofolate  (cytosol_0)
   Genes: Tepidimicrobiaceae_MAG_08__testmultiplegenomes.RAST.CDS.723 and Tepidimicrobiaceae_MAG_08__testmultiplegenomes.RAST.CDS.723

Genes: Tepidimicrobiaceae_MAG_08__testmultiplegenomes.RAST.CDS.1055, Tepidimicrobiaceae_MAG_08__testmultiplegenomes.RAST.CDS.1429, Tepidimicrobiaceae_MAG_08__testmultiplegenomes.RAST.CDS.723